# Cardiolipin Biosynthesis CL(20:4(5Z,8Z,11Z,14Z)/14:0/14:0/18:4(6Z,9Z,12Z,15Z)) (SMP0672240)

Organism: Rattus norvegicus
Category: Metabolite Pathway / Metabolic
Propagated by homology from SMP0229169

## Description
Cardiolipin (CL) is an important component of the inner mitochondrial membrane where it constitutes about 20% of the total lipid composition. It is essential for the optimal function of numerous enzymes that are involved in mitochondrial energy metabolism (Wikipedia). Cardiolipin biosynthesis occurs mainly in the mitochondria, but there also exists an alternative synthesis route for CDP-diacylglycerol that takes place in the endoplasmic reticulum. This second route may supplement this pathway. All membrane-localized enzymes are coloured dark green in the image. First, dihydroxyacetone phosphate (or glycerone phosphate) from glycolysis is used by the cytosolic enzyme glycerol-3-phosphate dehydrogenase [NAD(+)] to synthesize sn-glycerol 3-phosphate. Second, the mitochondrial outer membrane enzyme glycerol-3-phosphate acyltransferase esterifies an acyl-group to the sn-1 position of sn-glycerol 3-phosphate to form 1-acyl-sn-glycerol 3-phosphate (lysophosphatidic acid or LPA). Third, the enzyme 1-acyl-sn-glycerol-3-phosphate acyltransferase converts LPA into phosphatidic acid (PA or 1,2-diacyl-sn-glycerol 3-phosphate) by esterifying an acyl-group to the sn-2 position of the glycerol backbone. PA is then transferred to the inner mitochondrial membrane to continue cardiolipin synthesis. Fourth, magnesium-dependent phosphatidate cytidylyltransferase catalyzes the conversion of PA into CDP-diacylglycerol. Fifth, CDP-diacylglycerol--glycerol-3-phosphate 3-phosphatidyltransferase synthesizes phosphatidylglycerophosphate (PGP). Sixth, phosphatidylglycerophosphatase and protein-tyrosine phosphatase dephosphorylates PGP to form phosphatidylglycerol (PG). Last, cardiolipin synthase catalyzes the synthesis of cardiolipin by transferring a phosphatidyl group from a second CDP-diacylglycerol to PG. It requires a divalent metal cation cofactor.

## References
PMID 15057822, PMID 22673903, PMID 15489334, PMID 15632090